Sulfur cycle - Nocardioides faecalis
KEGG pathway nfc01320
Organism: Nocardioides faecalis (Prokaryotes > Bacteria > Actinomycetota > Nocardioides)
Derived from the reference map by orthology, which does not show that the pathway is active here.
Class: Pathway map

Assimilatory sulfate reduction, sulfate => H2S (module M00176, partly present):
(1) Sulfate => Adenylyl sulfate. ATP + Sulfate <=> Diphosphate + Adenylyl sulfate (R00529, EC 2.7.7.4). Catalysed by sulfate adenylyltransferase subunit 1: KG111_15595; sulfate adenylyltransferase subunit 2: cysD (KG111_15590).
(2) Adenylyl sulfate => 3'-Phosphoadenylyl sulfate. Reaction R00509. No gene is listed for this step.
(3) 3'-Phosphoadenylyl sulfate => Sulfite. Thioredoxin + 3'-Phosphoadenylyl sulfate <=> Thioredoxin disulfide + Sulfite + Adenosine 3',5'-bisphosphate (R02021, EC 1.8.4.8). Catalysed by phosphoadenosine phosphosulfate reductase: KG111_07535.
(4) Sulfite => Hydrogen sulfide. Hydrogen sulfide + 6 Oxidized ferredoxin + 3 H2O <=> Sulfite + 6 Reduced ferredoxin + 6 H+ (R00859, EC 1.8.7.1). Catalysed by sulfite reductase (ferredoxin): KG111_07540.
